Phenylalanine, tyrosine and tryptophan biosynthesis in Shewanella piezotolerans (strain WP3 / JCM 13877)
Subsystem of Path2Models BMID000000140839, a genome-scale metabolic model of Shewanella piezotolerans (strain WP3 / JCM 13877). It holds 32 reactions and 42 genes.
The model assigns no subsystems; reactions are grouped by the KEGG pathway of their KEGG reaction, so a group may be only a fragment of its pathway. Arrows are two-way because the pipeline did not curate directions.

- H2O + D-glyceraldehyde 3-phosphate + L-tryptophan zwitterion <=> L-serine + (1S,2R)-1-C-(indol-3-yl)glycerol 3-phosphate(2-) in the intracellular. L-serine hydro-lyase [adding 1-C-(indol-3-yl)glycerol 3-phosphate; L-tryptophan and glyceraldehyde-3-phosphate-forming] (EC 4.2.1.20), encoded by swp_1918 or swp_1919 or MetaCyc_GH6V_1858_MONOMER or MetaCyc_GH6V_1859_MONOMER. KEGG R02722.
- indole + D-glyceraldehyde 3-phosphate <=> (1S,2R)-1-C-(indol-3-yl)glycerol 3-phosphate(2-) in the intracellular. (1S,2R)-1-C-(indol-3-yl)glycerol 3-phosphate D-glyceraldehyde-3-phosphate-lyase (EC 4.1.2.8, 4.2.1.20), encoded by swp_1918 or MetaCyc_GH6V_1858_MONOMER or MetaCyc_GH6V_1859_MONOMER. KEGG R02340.
- H(+) + 1-(2-carboxylatophenylamino)-1-deoxy-D-ribulose 5-phosphate(3-) <=> CO(2) + H2O + (1S,2R)-1-C-(indol-3-yl)glycerol 3-phosphate(2-) in the intracellular. 1-(2-Carboxyphenylamino)-1-deoxy-D-ribulose-5-phosphate carboxy-lyase(cyclizing) (EC 4.1.1.48), encoded by swp_1920 or MetaCyc_GH6V_1860_MONOMER. KEGG R03508.
- H(+) + prephenate <=> CO(2) + H2O + keto-phenylpyruvate in the intracellular. prephenate hydro-lyase (decarboxylating; phenylpyruvate-forming) (EC 1.3.1.12, 4.2.1.51, 4.2.1.91), encoded by swp_3758. KEGG R01373.
- H(+) + L-arogenate(1-) <=> CO(2) + H2O + L-phenylalanine in the intracellular. L-arogenate hydro-lyase (decarboxylating; L-phenylalanine-forming) (EC 4.2.1.51, 4.2.1.91), encoded by swp_3758. KEGG R00691.
- prephenate + NAD(+) <=> NADH(2-) + CO(2) + 3-(4-hydroxyphenyl)pyruvate in the intracellular. Prephenate:NAD+ oxidoreductase(decarboxylating) (EC 1.3.1.12, 1.3.1.43, 1.3.1.52), encoded by swp_3763 or MetaCyc_GH6V_3662_MONOMER. KEGG R01728.
- 2-oxoglutarate + L-tyrosine zwitterion <=> 3-(4-hydroxyphenyl)pyruvate + L-glutamate in the intracellular. L-tyrosine:2-oxoglutarate aminotransferase (EC 2.6.1.1, 2.6.1.5, 2.6.1.57, 2.6.1.9), encoded by swp_2486 or swp_3004 or swp_2586 or MetaCyc_GH6V_2435_MONOMER or MetaCyc_GH6V_2536_MONOMER. KEGG R00734.
- CO(2) + 3-(4-hydroxyphenyl)pyruvate + NADPH <=> NADP(+) + prephenate in the intracellular. Prephenate:NADP+ oxidoreductase(decarboxylating) (EC 1.3.1.13, 1.3.1.43), encoded by swp_3763. KEGG R01730.
- H(+) + NADPH + 3-Dehydroshikimate <=> NADP(+) + shikimate in the intracellular. Shikimate:NADP+ 3-oxidoreductase (EC 1.1.1.25, 1.1.1.282), encoded by swp_0066 or MetaCyc_GH6V_66_MONOMER. KEGG R02413.
- H(+) + 3-phosphoshikimate + ADP <=> ATP + shikimate in the intracellular. ATP:shikimate 3-phosphotransferase (EC 2.7.1.71), encoded by swp_2066 or MetaCyc_GH6V_2011_MONOMER. KEGG R02412.
- 3-Dehydroshikimate + pyrroloquinoline quinol(3-) <=> pyrroloquinoline quinone + shikimate in the intracellular. Shikimate:pyrroloquinoline-quinone 3-oxidoreductase (EC 1.1.5.8, 1.1.99.25), encoded by swp_0066. KEGG R02415.
- H(+) + NADH(2-) + 3-Dehydroshikimate <=> shikimate + NAD(+) in the intracellular. shikimate:NAD+ 3-oxidoreductase (EC 1.1.1.-, 1.1.1.25, 1.1.1.282), encoded by swp_0066. KEGG R06847.
- H2O + NAD(+) + L-phenylalanine <=> H(+) + NADH(2-) + NH4(+) + keto-phenylpyruvate in the intracellular. L-phenylalanine:NAD+ oxidoreductase (deaminating) (EC 1.4.1.20, 1.4.1.9), encoded by swp_2486 or swp_2586 or swp_3004. KEGG R00688.
- H(+) + anthranilate + H2O + pyruvate <=> NH4(+) + chorismate(2-) in the intracellular. chorismate pyruvate-lyase (amino-accepting; anthranilate-forming) (EC 4.1.3.27), encoded by swp_1922 or swp_1923. KEGG R00985.
- chorismate(2-) + phosphate <=> 5-O-(1-carboxylatovinyl)-3-phosphonatoshikimate in the intracellular. 5-O-(1-Carboxyvinyl)-3-phosphoshikimate phosphate-lyase (chorismate-forming) (EC 4.2.3.5), encoded by swp_3130 or MetaCyc_GH6V_3054_MONOMER. KEGG R01714.
- 3-phosphoshikimate + phosphoenolpyruvate <=> 5-O-(1-carboxylatovinyl)-3-phosphonatoshikimate + phosphate in the intracellular. Phosphoenolpyruvate:3-phosphoshikimate 5-O-(1-carboxyvinyl)-transferase (EC 2.5.1.19), encoded by swp_2488 or MetaCyc_GH6V_2437_MONOMER. KEGG R03460.
- H(+) + anthranilate + pyruvate + L-glutamate <=> chorismate(2-) + L-glutamine zwitterion in the intracellular. Chorismate pyruvate-lyase (amino-accepting) (EC 4.1.3.27), encoded by swp_1922 or swp_1923 or MetaCyc_GH6V_4890_MONOMER or MetaCyc_GH6V_1863_MONOMER. KEGG R00986.
- chorismate(2-) <=> prephenate in the intracellular. Chorismate pyruvatemutase (EC 5.4.99.5), encoded by swp_3758 or swp_3763 or MetaCyc_GH6V_3662_MONOMER. KEGG R01715.
- oxaloacetate + L-arogenate(1-) <=> L-aspartate(1-) + prephenate in the intracellular. L-arogenate:2-oxoglutarate aminotransferase (EC 2.6.1.57, 2.6.1.78), encoded by swp_2586. KEGG R01731.
- 2-oxoglutarate + L-arogenate(1-) <=> prephenate + L-glutamate in the intracellular. L-arogenate:2-oxoglutarate aminotransferase (EC 2.6.1.79), encoded by swp_2586. KEGG R07276.
- 2-oxoglutarate + L-phenylalanine <=> keto-phenylpyruvate + L-glutamate in the intracellular. L-Phenylalanine:2-oxoglutarate aminotransferase (EC 2.6.1.1, 2.6.1.24, 2.6.1.42, 2.6.1.5, 2.6.1.57, 2.6.1.58, 2.6.1.60, 2.6.1.7, 2.6.1.9), encoded by swp_2586 or swp_3004 or swp_2486 or MetaCyc_GH6V_2435_MONOMER or MetaCyc_GH6V_2536_MONOMER or MetaCyc_GH6V_2566_MONOMER. KEGG R00694.
- H2O + dioxygen + L-phenylalanine <=> NH4(+) + keto-phenylpyruvate + hydrogen peroxide in the intracellular. L-Phenylalanine:oxygen oxidoreductase (deaminating) (EC 1.4.3.2), encoded by swp_2486 or swp_2586 or swp_3004. KEGG R00689.
- H(+) + H2O + dioxygen + L-tyrosine zwitterion <=> H(+) + NH4(+) + 3-(4-hydroxyphenyl)pyruvate + hydrogen peroxide in the intracellular. L-Tyrosine:oxygen oxidoreductase (deaminating) (EC 1.4.3.2), encoded by swp_2486 or swp_2586 or swp_3004. KEGG R00729.
- pyruvate + L-tyrosine zwitterion <=> 3-(4-hydroxyphenyl)pyruvate + L-alanine zwitterion in the intracellular. L-tyrosine:pyruvate aminotransferase (EC 2.6.1.58), encoded by swp_2486 or swp_2586 or swp_3004. KEGG R09254.
- pyruvate + L-phenylalanine <=> keto-phenylpyruvate + L-alanine zwitterion in the intracellular. L-phenylalanine:pyruvate aminotransferase (EC 2.6.1.58), encoded by swp_2486 or swp_2586 or swp_3004. KEGG R00692.
- 5,6,7,8-tetrahydrobiopterin + dioxygen + L-phenylalanine <=> H2O + D-erythro-7,8-dihydrobiopterin + L-tyrosine zwitterion in the intracellular. L-Phenylalanine,tetrahydrobiopterin:oxygen oxidoreductase (4-hydroxylating) (EC 1.14.16.1), encoded by swp_1650. KEGG R01795.
- H2O + L-tryptophan zwitterion <=> indole + L-serine in the intracellular. L-serine hydro-lyase (adding indole; L-tryptophan-forming) (EC 4.2.1.122, 4.2.1.20), encoded by swp_1919 or swp_1918 or MetaCyc_GH6V_1858_MONOMER or MetaCyc_GH6V_1859_MONOMER. KEGG R00674.
- H2O + D-erythrose 4-phosphate(2-) + phosphoenolpyruvate <=> 7-phospho-2-dehydro-3-deoxy-D-arabino-heptonate + phosphate in the intracellular. Phosphoenolpyruvate:D-erythrose-4-phosphate C-(1-carboxyvinyl)transferase (phosphate hydrolysing, 2-carboxy-2-oxoethyl-forming) (EC 2.5.1.54, 4.1.2.15), encoded by swp_1849 or swp_3764 or swp_3951 or MetaCyc_GH6V_1793_MONOMER or MetaCyc_GH6V_3657_MONOMER or MetaCyc_GH6V_3663_MONOMER or MetaCyc_GH6V_3841_MONOMER. KEGG R01826.
- (-)-3-dehydroquinate + phosphate <=> 7-phospho-2-dehydro-3-deoxy-D-arabino-heptonate in the intracellular. 2-Dehydro-3-deoxy-D-arabino-heptonate 7-phosphate phosphate-lyase (cyclyzing) (EC 4.2.3.4, 4.6.1.3), encoded by swp_2067 or MetaCyc_GH6V_2012_MONOMER. KEGG R03083.
- anthranilate + 5-phosphoribosyl diphosphate <=> diphosphate(3-) + N-(5-phosphonato-beta-D-ribosyl)anthranilate in the intracellular. N-(5-Phospho-D-ribosyl)anthranilate:pyrophosphate phosphoribosyl-transferase (EC 2.4.2.18), encoded by swp_1921 or MetaCyc_GH6V_772_MONOMER or MetaCyc_GH6V_1861_MONOMER. KEGG R01073.
- N-(5-phosphonato-beta-D-ribosyl)anthranilate <=> 1-(2-carboxylatophenylamino)-1-deoxy-D-ribulose 5-phosphate(3-) in the intracellular. N-(5-Phospho-beta-D-ribosyl)anthranilate ketol-isomerase (EC 5.3.1.24), encoded by swp_1920 or MetaCyc_GH6V_1860_MONOMER. KEGG R03509.
- H2O + 3-Dehydroshikimate <=> (-)-3-dehydroquinate in the intracellular. 3-Dehydroquinate hydro-lyase (EC 4.2.1.10), encoded by swp_4617 or MetaCyc_GH6V_4479_MONOMER. KEGG R03084.

Genes: swp_1918, swp_1919, MetaCyc_GH6V_1858_MONOMER, MetaCyc_GH6V_1859_MONOMER, swp_2486, swp_3004, swp_2586, MetaCyc_GH6V_2435_MONOMER, MetaCyc_GH6V_2536_MONOMER, MetaCyc_GH6V_2566_MONOMER, swp_1650, swp_1849, swp_3764, swp_3951, MetaCyc_GH6V_1793_MONOMER, MetaCyc_GH6V_3657_MONOMER, MetaCyc_GH6V_3663_MONOMER, MetaCyc_GH6V_3841_MONOMER, swp_3130, MetaCyc_GH6V_3054_MONOMER, swp_1920, MetaCyc_GH6V_1860_MONOMER, swp_1921, MetaCyc_GH6V_772_MONOMER, MetaCyc_GH6V_1861_MONOMER, swp_1922, swp_1923, MetaCyc_GH6V_4890_MONOMER, MetaCyc_GH6V_1863_MONOMER, swp_3758, swp_3763, MetaCyc_GH6V_3662_MONOMER, swp_2488, MetaCyc_GH6V_2437_MONOMER, swp_2066, MetaCyc_GH6V_2011_MONOMER, swp_0066, MetaCyc_GH6V_66_MONOMER, swp_4617, MetaCyc_GH6V_4479_MONOMER, swp_2067, MetaCyc_GH6V_2012_MONOMER